Diaphorobacter-nitroreducens (paromita98/RECONSTRUCTION-OF-GENOME-SCALE-METABOLIC-MODEL): Entner-Doudoroff shunt
Organism: Diaphorobacter nitroreducens
5 reactions and 3 genes.

- 6-Phospho-D-gluconate -> H2O + 2-Keto-3-deoxy-6-phosphogluconate in the cytosol. 6-Phospho-D-gluconate hydro-lyase(2-dehydro-3-deoxy-6-phospho-D-gluconate-forming) (EC 4.2.1.12), encoded by NZ_CP016278_1_2152162_2150309 or NZ_CP016278_1_922517_924292.
- 2-Keto-3-deoxy-6-phosphogluconate <-> Pyruvate + Glyceraldehyde3-phosphate in the cytosol. 2-dehydro-3-deoxy-D-gluconate-6-phosphate D-glyceraldehyde-3-phosphate-lyase (EC 4.1.2.55, 4.1.2.14), encoded by NZ_CP016278_1_924319_924930.
- 2-Dehydro-3-deoxy-D-galactonate 6-phosphate <-> Pyruvate + Glyceraldehyde3-phosphate in the cytosol. 2-dehydro-3-deoxy-D-galactonate-6-phosphate D-glyceraldehyde-3-phosphate-lyase (pyruvate-forming) (EC 4.1.2.55, 4.1.2.14), encoded by NZ_CP016278_1_924319_924930.
- (2R)-2-hydroxy-4-oxopentanedioate <-> Pyruvate + Glyoxalate in the cytosol. D-4-Hydroxy-2-oxoglutarate glyoxylate-lyase (EC 4.1.2.55, 4.1.2.14), encoded by NZ_CP016278_1_924319_924930.
- 6-Phospho-D-gluconate -> H2O + 2-Dehydro-3-deoxy-D-galactonate 6-phosphate in the cytosol. 6-Phospho-D-gluconate hydro-lyase(2-dehydro-3-deoxy-6-phospho-D-gluconate-forming) (EC 4.2.1.12), encoded by NZ_CP016278_1_2152162_2150309 or NZ_CP016278_1_922517_924292.

Genes: NZ_CP016278_1_924319_924930, NZ_CP016278_1_2152162_2150309, NZ_CP016278_1_922517_924292